Metabolic pathways - Mycobacterium canettii CIPT 140070008 (part 6 of 8)
KEGG pathway mcv01100
Organism: Mycobacterium canettii CIPT 140070008 (Prokaryotes > Bacteria > Actinomycetota > Mycobacterium)
The steps and any description are KEGG's general ones. This genome's genes are matched to them by orthology.

Further reactions:
* D-Ribose 5-phosphate + D-Glyceraldehyde 3-phosphate + L-Glutamine <=> Pyridoxal phosphate. D-Ribose 5-phosphate + D-Glyceraldehyde 3-phosphate + L-Glutamine <=> Pyridoxal phosphate + L-Glutamate + 3 H2O + Orthophosphate (R10089, EC 4.3.3.6). Catalysed by pyridoxal 5'-phosphate synthase pdxS subunit: snzP (BN43_40283); pyridoxal 5'-phosphate synthase pdxT subunit: snoP (BN43_40281).
* 2-Oxoadipate <=> Glutaryl-CoA. 2-Oxoadipate + CoA + NAD+ <=> Glutaryl-CoA + CO2 + NADH + H+ (R01933, EC 1.2.1.-). Catalysed by dihydrolipoyl dehydrogenase: lpd.
* Malonyl-[acyl-carrier protein] + Hexadecanoyl-[acp] <=> 3-Oxostearoyl-[acp]. Hexadecanoyl-[acp] + Malonyl-[acyl-carrier protein] <=> 3-Oxostearoyl-[acp] + Acyl-carrier protein + CO2 (R07762, EC 2.3.1.-). Catalysed by fatty acid synthase, bacteria type: fas.
* 3-Oxostearoyl-[acp] <=> (3R)-3-Hydroxyoctadecanoyl-[acyl-carrier protein]. 3-Oxostearoyl-[acp] + NADPH + H+ <=> (3R)-3-Hydroxyoctadecanoyl-[acyl-carrier protein] + NADP+ (R07763, EC 1.1.1.100, 2.3.1.-). Catalysed by 3-oxoacyl-[acyl-carrier protein] reductase: fabG; fatty acid synthase, bacteria type: fas.
* (3R)-3-Hydroxyoctadecanoyl-[acyl-carrier protein] <=> (2E)-Octadecenoyl-[acp]. (3R)-3-Hydroxyoctadecanoyl-[acyl-carrier protein] <=> (2E)-Octadecenoyl-[acp] + H2O (R07764, EC 2.3.1.-). Catalysed by fatty acid synthase, bacteria type: fas.
* (2E)-Octadecenoyl-[acp] <=> Octadecanoyl-[acyl-carrier protein]. (2E)-Octadecenoyl-[acp] + NADH + H+ <=> Octadecanoyl-[acyl-carrier protein] + NAD+ (R07765, EC 2.3.1.-). Catalysed by fatty acid synthase, bacteria type: fas.
* Retinol <=> Retinal. Retinol + NAD+ <=> Retinal + NADH + H+ (R02124, EC 1.1.1.1). Catalysed by alcohol dehydrogenase: adh (BN43_30656); S-(hydroxymethyl)glutathione dehydrogenase / alcohol dehydrogenase: adhB (BN43_20196); alcohol dehydrogenase, propanol-preferring: adhA (BN43_31002).
* CoA <=> Acyl-carrier protein. CoA + Apo-[acyl-carrier protein] <=> Adenosine 3',5'-bisphosphate + Acyl-carrier protein (R01625, EC 2.7.8.7). Catalysed by holo-[acyl-carrier protein] synthase: acpS (BN43_40190); enterobactin synthetase component D / holo-[acyl-carrier protein] synthase: BN43_40480.
* Acyl-carrier protein <=> Pantetheine 4'-phosphate. Acyl-carrier protein + H2O <=> Pantetheine 4'-phosphate + Apo-[acyl-carrier protein] (R01623, EC 3.1.4.14). Catalysed by [acyl-carrier-protein] phosphodiesterase: BN43_40481.
* Pantetheine 4'-phosphate <=> Dephospho-CoA. Dephospho-CoA + H2O <=> Pantetheine 4'-phosphate + AMP (R03036, EC 3.6.1.9). Catalysed by nucleoside triphosphate diphosphatase: BN43_30049.
* Hexadecanoyl-[acp] <=> Hexadecenoyl-[acyl-carrier protein]. Hexadecanoyl-[acp] + 2 Reduced ferredoxin + Oxygen + 2 H+ <=> Hexadecenoyl-[acyl-carrier protein] + 2 Oxidized ferredoxin + 2 H2O (R08161, EC 1.14.19.2). Catalysed by acyl-[acyl-carrier protein] desaturase: desA (BN43_20267); acyl-[acyl-carrier protein] desaturase: desA (BN43_30150).
* Hexadecanoyl-[acp] <=> Palmitoyl-CoA. Hexadecanoyl-[acp] + CoA <=> Palmitoyl-CoA + Acyl-carrier protein (R10700, EC 2.3.1.-). Catalysed by fatty acid synthase, bacteria type: fas.
* Acetoacetyl-CoA <=> Acetoacetate. Succinyl-CoA + Acetoacetate <=> Succinate + Acetoacetyl-CoA (R00410, EC 2.8.3.5). Catalysed by 3-oxoacid CoA-transferase subunit A: scoA (BN43_40171); 3-oxoacid CoA-transferase subunit B: scoB (BN43_40170).
* Acetoacetyl-CoA <=> (S)-3-Hydroxybutanoyl-CoA. (S)-3-Hydroxybutanoyl-CoA + NADP+ <=> Acetoacetyl-CoA + NADPH + H+ (R01976, EC 1.1.1.157). Catalysed by 3-hydroxybutyryl-CoA dehydrogenase: fadB.
* (S)-3-Hydroxybutanoyl-CoA <=> (R)-3-Hydroxybutanoyl-CoA (R03276, EC 5.1.2.3). Catalysed by 3-hydroxyacyl-CoA dehydrogenase / enoyl-CoA hydratase / 3-hydroxybutyryl-CoA epimerase: fadB.
* 3-Oxopropanoate <=> beta-Alanine. beta-Alanine + 2-Oxoglutarate <=> 3-Oxopropanoate + L-Glutamate (R00908, EC 2.6.1.19). Catalysed by 4-aminobutyrate aminotransferase / (S)-3-amino-2-methylpropionate transaminase / 5-aminovalerate transaminase: gabT.
* Propanoyl-CoA <=> Propanoyl phosphate. Propanoyl-CoA + Orthophosphate <=> Propanoyl phosphate + CoA (R00921, EC 2.3.1.8). Catalysed by phosphate acetyltransferase: pta.
* Propanoyl-CoA <=> 2-Methylacetoacetyl-CoA. Propanoyl-CoA + Acetyl-CoA <=> CoA + 2-Methylacetoacetyl-CoA (R00927, EC 2.3.1.16). Catalysed by acetyl-CoA acyltransferase: fadA, ltp.
* Propanoyl-CoA <=> Enzyme N6-(S-propyldihydrolipoyl)lysine. Propanoyl-CoA + Enzyme N6-(dihydrolipoyl)lysine <=> CoA + Enzyme N6-(S-propyldihydrolipoyl)lysine (R10998, EC 2.3.1.168). Catalysed by 2-oxoisovalerate dehydrogenase E2 component (dihydrolipoyl transacylase): pdhC.
* 2,5-Dichloro-4-oxohex-2-enedioate <=> 2,5-Dichloro-carboxymethylenebut-2-en-4-olide. 2,5-Dichloro-carboxymethylenebut-2-en-4-olide + H2O <=> 2,5-Dichloro-4-oxohex-2-enedioate (R06835, EC 3.1.1.45). Catalysed by carboxymethylenebutenolidase: BN43_31240.
* L-Glutamate <=> L-Glutamine. L-Glutamine + H2O <=> L-Glutamate + Ammonia (R00256, EC 3.5.1.2, 6.3.5.5). Catalysed by carbamoyl-phosphate synthase large subunit: carB; carbamoyl-phosphate synthase small subunit: carA; phosphoribosylformylglycinamidine synthase subunit PurQ / glutaminase: purQ.
* L-Glutamate <=> D-Glutamate (R00260, EC 5.1.1.3). Catalysed by glutamate racemase: murI (BN43_30437).
* 2-Oxoglutarate <=> L-Glutamate. 2 L-Glutamate + NADP+ <=> L-Glutamine + 2-Oxoglutarate + NADPH + H+ (R00114, EC 1.4.1.13). Catalysed by glutamate synthase (NADPH) large chain: gltB; glutamate synthase (NADPH) small chain: gltD.
* L-Glutamate <=> (S)-1-Pyrroline-5-carboxylate. (S)-1-Pyrroline-5-carboxylate + NAD+ + 2 H2O <=> L-Glutamate + NADH + H+ (R00707, EC 1.2.1.88). Catalysed by 1-pyrroline-5-carboxylate dehydrogenase: rocA.
* 2-Oxoglutarate <=> L-Glutamate. L-Glutamate + NAD+ + H2O <=> 2-Oxoglutarate + Ammonia + NADH + H+ (R00243, EC 1.4.1.2). Catalysed by glutamate dehydrogenase: gdh (BN43_40139).
* Glycine + 2-Oxoglutarate <=> Glyoxylate + L-Glutamate. Glycine + H2O + Oxygen <=> Glyoxylate + Ammonia + Hydrogen peroxide (R00366, EC 1.4.3.3). Catalysed by D-amino-acid oxidase: aao (BN43_31054).
* L-erythro-4-Hydroxyglutamate <=> L-1-Pyrroline-3-hydroxy-5-carboxylate. L-1-Pyrroline-3-hydroxy-5-carboxylate + NAD+ + 2 H2O <=> L-erythro-4-Hydroxyglutamate + NADH + H+ (R04444, EC 1.2.1.88). Catalysed by 1-pyrroline-5-carboxylate dehydrogenase: rocA.
* L-erythro-4-Hydroxyglutamate <=> L-1-Pyrroline-3-hydroxy-5-carboxylate. L-1-Pyrroline-3-hydroxy-5-carboxylate + NADP+ + 2 H2O <=> L-erythro-4-Hydroxyglutamate + NADPH + H+ (R04445, EC 1.2.1.88). Catalysed by 1-pyrroline-5-carboxylate dehydrogenase: rocA.
* L-erythro-4-Hydroxyglutamate <=> L-4-Hydroxyglutamate semialdehyde. L-erythro-4-Hydroxyglutamate + NADH + H+ <=> L-4-Hydroxyglutamate semialdehyde + NAD+ + H2O (R05051, EC 1.2.1.88). Catalysed by 1-pyrroline-5-carboxylate dehydrogenase: rocA.
* Glyoxylate <=> Glycolate. Glycolate + Acceptor <=> Glyoxylate + Reduced acceptor (R00476, EC 1.1.99.14). Catalysed by glycolate dehydrogenase FAD-linked subunit: BN43_30333, BN43_31520.
* Pyruvate <=> (S)-Lactate. (S)-Lactate + 2 Ferricytochrome c <=> Pyruvate + 2 Ferrocytochrome c + 2 H+ (R00196, EC 1.1.2.3). Catalysed by L-lactate dehydrogenase (cytochrome): lldD (BN43_31013).
* Acetate <=> Acetyl adenylate. ATP + Acetate <=> Diphosphate + Acetyl adenylate (R00316, EC 6.2.1.1). Catalysed by acetyl-CoA synthetase: acs.
* Acetyl adenylate <=> Acetyl-CoA. Acetyl adenylate + CoA <=> AMP + Acetyl-CoA (R00236, EC 6.2.1.1). Catalysed by acetyl-CoA synthetase: acs.
* Acetaldehyde <=> Acetate. Acetaldehyde + NAD+ + H2O <=> Acetate + NADH + H+ (R00710, EC 1.2.1.3). Catalysed by aldehyde dehydrogenase (NAD+): BN43_10169, BN43_10251, aldA.
* Acetaldehyde <=> Acetate. Acetaldehyde + NADP+ + H2O <=> Acetate + NADPH + H+ (R00711, EC 1.2.1.-). Catalysed by aldehyde dehydrogenase: BN43_10497.
* Acetyl phosphate <=> Acetate. Acetyl phosphate + H2O <=> Acetate + Orthophosphate (R00317, EC 3.6.1.7). Catalysed by acylphosphatase: acyP (BN43_40630).
* Pyruvate <=> L-Cysteine. L-Cysteine + H2O <=> Hydrogen sulfide + Pyruvate + Ammonia (R00782, EC 4.4.1.13, 4.4.1.28). Catalysed by cysteine-S-conjugate beta-lyase: BN43_10088, BN43_31541; L-cysteine desulfidase: BN43_90190.
* L-Cystine <=> Thiocysteine. L-Cystine + H2O <=> Pyruvate + Ammonia + Thiocysteine (R02408, EC 4.4.1.13). Catalysed by cysteine-S-conjugate beta-lyase: BN43_10088, BN43_31541.
* D-Alanine <=> D-Alanyl-D-alanine. ATP + 2 D-Alanine <=> ADP + Orthophosphate + D-Alanyl-D-alanine (R01150, EC 6.3.2.4). Catalysed by D-alanine-D-alanine ligase: ddlA (BN43_40689).
* Pyruvate <=> Mercaptopyruvate. Mercaptopyruvate + Thioredoxin <=> Hydrogen sulfide + Pyruvate + Thioredoxin disulfide (R03105, EC 2.8.1.2). Catalysed by thiosulfate/3-mercaptopyruvate sulfurtransferase: cysA (BN43_20258), sseB (BN43_31532), sseA (BN43_60298).
* L-Cysteine + [Enzyme]-cysteine <=> [Enzyme]-S-sulfanylcysteine. [Enzyme]-cysteine + L-Cysteine <=> [Enzyme]-S-sulfanylcysteine + L-Alanine (R07460, EC 2.8.1.7). Catalysed by cysteine desulfurase: iscS (BN43_60004).
* 3-Sulfino-L-alanine <=> Hypotaurine. 3-Sulfino-L-alanine <=> Hypotaurine + CO2 (R02466, EC 4.1.1.15). Catalysed by glutamate decarboxylase: gadB.
* Taurine <=> L-Cysteate. L-Cysteate <=> Taurine + CO2 (R01682, EC 4.1.1.15). Catalysed by glutamate decarboxylase: gadB.
* Phosphoenolpyruvate <=> Pyruvate. Nucleoside triphosphate + Pyruvate <=> NDP + Phosphoenolpyruvate (R02320, EC 2.7.1.40). Catalysed by pyruvate kinase: pykA.
* Phosphoenolpyruvate <=> Enolpyruvoyl-2-diphospho-5'-guanosine. Phosphoenolpyruvate + GTP <=> Enolpyruvoyl-2-diphospho-5'-guanosine + Diphosphate (R12646, EC 2.7.7.105). Catalysed by 2-phospho-L-lactate/phosphoenolpyruvate guanylyltransferase: BN43_40691.
* Enolpyruvoyl-2-diphospho-5'-guanosine <=> Dehydro coenzyme F420-0. Enolpyruvoyl-2-diphospho-5'-guanosine + 7,8-Didemethyl-8-hydroxy-5-deazariboflavin <=> GMP + Dehydro coenzyme F420-0 (R12648, EC 2.7.8.28). Catalysed by LPPG:FO 2-phospho-L-lactate transferase: cofD.
* Dehydro coenzyme F420-0 <=> Coenzyme F420-0. Coenzyme F420-0 + FMN <=> Dehydro coenzyme F420-0 + Reduced FMN (R12720, EC 1.3.8.17). Catalysed by dehydro coenzyme F420 reductase / coenzyme F420-0:L-glutamate ligase / coenzyme F420-1:gamma-L-glutamate ligase: fbiB.
* Oxaloacetate <=> L-Aspartate. L-Aspartate + H2O + Oxygen <=> Oxaloacetate + Ammonia + Hydrogen peroxide (R00357, EC 1.4.3.16). Catalysed by L-aspartate oxidase: nadB.
* 2-Oxoglutarate <=> Succinyl-CoA. 2-Oxoglutarate + CoA + NAD+ <=> Succinyl-CoA + CO2 + NADH + H+ (R08549, EC 1.2.1.105). Catalysed by dihydrolipoyl dehydrogenase: lpd; multifunctional 2-oxoglutarate metabolism enzyme: kgd.
* D-Glutamate <=> D-Glutamine. D-Glutamine + H2O <=> D-Glutamate + Ammonia (R01579, EC 3.5.1.2). Catalysed by phosphoribosylformylglycinamidine synthase subunit PurQ / glutaminase: purQ.
* Lanosterol <=> 4,4-Dimethyl-5alpha-cholesta-8,14,24-trien-3beta-ol. Lanosterol + 6 Reduced ferredoxin + 6 H+ + 3 Oxygen <=> 4,4-Dimethyl-5alpha-cholesta-8,14,24-trien-3beta-ol + Formate + 6 Oxidized ferredoxin + 4 H2O (R12323, EC 1.14.15.36). Catalysed by sterol 14alpha-demethylase: cyp.
* 2-Methylpropanoyl-CoA <=> 2-Methylprop-2-enoyl-CoA. 2-Methylpropanoyl-CoA + Acceptor <=> 2-Methylprop-2-enoyl-CoA + Reduced acceptor (R02661, EC 1.3.8.5, 1.3.8.7). Catalysed by acyl-CoA dehydrogenase: fadE; short-chain 2-methylacyl-CoA dehydrogenase: fadE (BN43_40166).
* 2-Methylprop-2-enoyl-CoA <=> (S)-3-Hydroxyisobutyryl-CoA. 2-Methylprop-2-enoyl-CoA + H2O <=> (S)-3-Hydroxyisobutyryl-CoA (R04224, EC 4.2.1.17). Catalysed by enoyl-CoA hydratase: echA; 3-hydroxyacyl-CoA dehydrogenase / enoyl-CoA hydratase / 3-hydroxybutyryl-CoA epimerase: fadB.
* (S)-3-Hydroxyisobutyrate <=> (S)-Methylmalonate semialdehyde. (S)-3-Hydroxyisobutyrate + NAD+ <=> (S)-Methylmalonate semialdehyde + NADH + H+ (R05066, EC 1.1.1.31). Catalysed by 3-hydroxyisobutyrate dehydrogenase: mmsB (BN43_20185).
* (S)-Methylmalonate semialdehyde <=> Propanoyl-CoA. (S)-Methylmalonate semialdehyde + CoA + NAD+ <=> Propanoyl-CoA + CO2 + NADH + H+ (R00935, EC 1.2.1.27). Catalysed by malonate-semialdehyde dehydrogenase (acetylating) / methylmalonate-semialdehyde dehydrogenase: mmsA.
* (S)-Methylmalonate semialdehyde <=> Methylmalonate. (S)-Methylmalonate semialdehyde + NAD+ + H2O <=> Methylmalonate + NADH + H+ (R03869, EC 1.2.1.3). Catalysed by aldehyde dehydrogenase (NAD+): BN43_10169, BN43_10251, aldA.
* (S)-Methylmalonate semialdehyde <=> L-3-Aminoisobutanoate. L-3-Aminoisobutanoate + 2-Oxoglutarate <=> (S)-Methylmalonate semialdehyde + L-Glutamate (R04188, EC 2.6.1.22). Catalysed by 4-aminobutyrate aminotransferase / (S)-3-amino-2-methylpropionate transaminase / 5-aminovalerate transaminase: gabT.
* 2-Methylpropanoyl-CoA <=> [Dihydrolipoyllysine-residue (2-methylpropanoyl)transferase] S-(2-methylpropanoyl)dihydrolipoyllysine. 2-Methylpropanoyl-CoA + Enzyme N6-(dihydrolipoyl)lysine <=> CoA + [Dihydrolipoyllysine-residue (2-methylpropanoyl)transferase] S-(2-methylpropanoyl)dihydrolipoyllysine (R02662, EC 2.3.1.168). Catalysed by 2-oxoisovalerate dehydrogenase E2 component (dihydrolipoyl transacylase): pdhC.
* 2-Phenylacetamide <=> Phenylacetic acid. 2-Phenylacetamide + H2O <=> Phenylacetic acid + Ammonia (R02540, EC 3.5.1.4). Catalysed by amidase: amiB (BN43_30339), amiA (BN43_40007), amiC (BN43_40593), amiD (BN43_70031).
* L-Phenylalanine <=> 2-Phenylacetamide. L-Phenylalanine + Oxygen <=> 2-Phenylacetamide + CO2 (R00698, EC 1.11.1.21). Catalysed by catalase-peroxidase: katG (BN43_31057).
* Mandelonitrile <=> Prunasin. Prunasin + H2O <=> Mandelonitrile + D-Glucose (R02558, EC 3.2.1.21). Catalysed by beta-glucosidase: bglS (BN43_10211).
* Prunasin <=> Amygdalin. Prunasin + D-Glucose <=> Amygdalin + H2O (R02985, EC 3.2.1.21). Catalysed by beta-glucosidase: bglS.
* Quercetin <=> Isoquercitrin. Isoquercitrin + H2O <=> Quercetin + beta-D-Glucose (R13065, EC 3.2.1.21). Catalysed by beta-glucosidase: bglS.
* 4-Coumaryl alcohol <=> p-Hydroxyphenyl lignin (R04007, EC 1.11.1.21). Catalysed by catalase-peroxidase: katG.
* Coniferyl alcohol <=> Guaiacyl lignin (R02596, EC 1.11.1.21). Catalysed by catalase-peroxidase: katG.
* Sinapyl alcohol <=> Syringyl lignin (R03919, EC 1.11.1.21). Catalysed by catalase-peroxidase: katG.
* Itaconate <=> Itaconyl-CoA. ATP + Itaconate + CoA <=> ADP + Orthophosphate + Itaconyl-CoA (R02404, EC 6.2.1.5). Catalysed by succinyl-CoA synthetase alpha subunit: sucD; succinyl-CoA synthetase beta subunit: sucC.
* D-Fructose 6-phosphate <=> D-Fructose 1,6-bisphosphate. Diphosphate + D-Fructose 6-phosphate <=> Orthophosphate + D-Fructose 1,6-bisphosphate (R00764, EC 2.7.1.90). Catalysed by ATP-dependent phosphofructokinase / diphosphate-dependent phosphofructokinase: pfkA.
* GTP <=> GMP. GTP + H2O <=> GMP + Diphosphate (R00426, EC 3.6.1.9). Catalysed by nucleoside triphosphate diphosphatase: BN43_30049.
* GTP <=> Guanosine 3'-diphosphate 5'-triphosphate. ATP + GTP <=> AMP + Guanosine 3'-diphosphate 5'-triphosphate (R00429, EC 2.7.6.5). Catalysed by GTP diphosphokinase / guanosine-3',5'-bis(diphosphate) 3'-diphosphatase: relA (BN43_40258).
* Guanosine 3'-diphosphate 5'-triphosphate <=> Guanosine 3',5'-bis(diphosphate). Guanosine 3'-diphosphate 5'-triphosphate + H2O <=> Guanosine 3',5'-bis(diphosphate) + Orthophosphate (R03409, EC 3.6.1.11, 3.6.1.40). Catalysed by exopolyphosphatase / guanosine-5'-triphosphate,3'-diphosphate pyrophosphatase: BN43_10539, BN43_30054.
* Guanosine 3',5'-bis(diphosphate) <=> GDP. Guanosine 3',5'-bis(diphosphate) + H2O <=> GDP + Diphosphate (R00336, EC 3.1.7.2). Catalysed by GTP diphosphokinase / guanosine-3',5'-bis(diphosphate) 3'-diphosphatase: relA.
* GDP <=> GTP. GTP + Pyruvate <=> GDP + Phosphoenolpyruvate (R00430, EC 2.7.1.40). Catalysed by pyruvate kinase: pykA.
* GTP <=> 3',5'-Cyclic GMP. GTP <=> 3',5'-Cyclic GMP + Diphosphate (R00434, EC 4.6.1.1). Catalysed by adenylate cyclase: BN43_30340, cya (BN43_30741), BN43_90146.
* Guanosine <=> Guanine. Guanosine + H2O <=> Guanine + D-Ribose (R01677, EC 3.2.2.1). Catalysed by purine nucleosidase: iunH (BN43_70045).
* Guanine <=> GMP. GMP + Diphosphate <=> Guanine + 5-Phospho-alpha-D-ribose 1-diphosphate (R01229, EC 2.4.2.8). Catalysed by hypoxanthine phosphoribosyltransferase: hpt (BN43_90124).
* Xanthosine <=> Xanthine. Xanthosine + H2O <=> Xanthine + D-Ribose (R02143, EC 3.2.2.1). Catalysed by purine nucleosidase: iunH.
* Xanthine <=> Xanthosine 5'-phosphate. Xanthosine 5'-phosphate + Diphosphate <=> Xanthine + 5-Phospho-alpha-D-ribose 1-diphosphate (R02142, EC 2.4.2.8). Catalysed by hypoxanthine phosphoribosyltransferase: hpt.
* Xanthosine <=> Xanthine. Xanthosine + Orthophosphate <=> Xanthine + alpha-D-Ribose 1-phosphate (R02297, EC 2.4.2.1). Catalysed by purine-nucleoside phosphorylase: deoD.
* 1,7-Dimethylxanthine <=> 5-Acetylamino-6-formylamino-3-methyluracil (R07940, EC 2.3.1.5). Catalysed by arylamine N-acetyltransferase: nat (BN43_90064).
* dGTP <=> dGMP. dGTP + H2O <=> dGMP + Diphosphate (R01855, EC 3.6.1.-). Catalysed by XTP/dITP diphosphohydrolase: BN43_30440.
* dGTP <=> Deoxyguanosine. dGTP + H2O <=> Deoxyguanosine + Triphosphate (R01856, EC 3.1.5.1). Catalysed by dGTPase: dgt (BN43_31608).
* Deoxyguanosine <=> Guanine. Deoxyguanosine + Orthophosphate <=> Guanine + 2-Deoxy-D-ribose 1-phosphate (R01969, EC 2.4.2.1). Catalysed by purine-nucleoside phosphorylase: deoD.
* Dihydrofolate <=> Folate. Dihydrofolate + NAD+ <=> Folate + NADH + H+ (R02235, EC 1.5.1.3). Catalysed by dihydrofolate reductase: dfrA.
* Folate <=> Tetrahydrofolate. Tetrahydrofolate + 2 NAD+ <=> Folate + 2 NADH + 2 H+ (R00937, EC 1.5.1.3). Catalysed by dihydrofolate reductase: dfrA.
* Tetrahydrofolate <=> 10-Formyltetrahydrofolate. 10-Formyltetrahydrofolate + H2O <=> Formate + Tetrahydrofolate (R00944, EC 3.5.1.10). Catalysed by formyltetrahydrofolate deformylase: purU (BN43_40672).
* Folinic acid <=> 5,10-Methenyltetrahydrofolate. ATP + Folinic acid + H+ <=> ADP + Orthophosphate + 5,10-Methenyltetrahydrofolate (R02301, EC 6.3.3.2). Catalysed by 5-formyltetrahydrofolate cyclo-ligase: BN43_30017.
* Tetrahydrofolate <=> 10-Formyltetrahydrofolate. L-Methionyl-tRNA + 10-Formyltetrahydrofolate <=> Tetrahydrofolate + N-Formylmethionyl-tRNA (R03940, EC 2.1.2.9). Catalysed by methionyl-tRNA formyltransferase: fmt (BN43_30514).
* Tetrahydrofolate <=> 5,10-Methenyltetrahydrofolate. 5'-Phosphoribosylglycinamide + 5,10-Methenyltetrahydrofolate + H2O <=> 5'-Phosphoribosyl-N-formylglycinamide + Tetrahydrofolate (R04326, EC 2.1.2.2). Catalysed by phosphoribosylglycinamide formyltransferase 1: purN.
* Folate <=> Tetrahydrofolate. Tetrahydrofolate + 2 NADP+ <=> Folate + 2 NADPH + 2 H+ (R00940, EC 1.5.1.3). Catalysed by dihydrofolate reductase: dfrA.
* Dihydrofolate <=> Folate. Dihydrofolate + NADP+ <=> Folate + NADPH + H+ (R02236, EC 1.5.1.3). Catalysed by dihydrofolate reductase: dfrA.
* L-Methionine <=> Methanethiol. O-Acetyl-L-homoserine + Methanethiol <=> L-Methionine + Acetate (R00651, EC 2.5.1.49). Catalysed by O-acetylhomoserine (thiol)-lyase: cysD (BN43_60363).
* Thiosulfate <=> Sulfite. Thiosulfate + Cyanide ion <=> Sulfite + Thiocyanate (R01931, EC 2.8.1.1). Catalysed by thiosulfate/3-mercaptopyruvate sulfurtransferase: cysA, sseB, sseA.
* Adenylyl sulfate <=> P1,P4-Bis(5'-adenosyl)tetraphosphate. Adenylyl sulfate + ATP <=> Sulfate + P1,P4-Bis(5'-adenosyl)tetraphosphate (R01618, EC 2.7.7.53). Catalysed by ATP adenylyltransferase: BN43_40290.
* AMP <=> Adenosine. ATP + Adenosine <=> ADP + AMP (R00185, EC 2.7.1.20). Catalysed by adenosine kinase: adoK (BN43_31435).
* Adenosine <=> Adenine. Adenosine + H2O <=> Adenine + D-Ribose (R01245, EC 3.2.2.1). Catalysed by purine nucleosidase: iunH.
* Adenosine <=> Adenine. Adenosine + Orthophosphate <=> Adenine + alpha-D-Ribose 1-phosphate (R01561, EC 2.4.2.1). Catalysed by purine-nucleoside phosphorylase: deoD; purine-nucleoside/S-methyl-5'-thioadenosine phosphorylase / adenosine deaminase: yfiH.
* AMP <=> Adenine. AMP + Diphosphate <=> Adenine + 5-Phospho-alpha-D-ribose 1-diphosphate (R00190, EC 2.4.2.7). Catalysed by adenine phosphoribosyltransferase: apt (BN43_40259).
* P1,P4-Bis(5'-adenosyl)tetraphosphate <=> ADP. ADP + ATP <=> Orthophosphate + P1,P4-Bis(5'-adenosyl)tetraphosphate (R00126, EC 2.7.7.53). Catalysed by ATP adenylyltransferase: BN43_40290.
* ATP <=> AMP. ATP + H2O <=> AMP + Diphosphate (R00087, EC 3.6.1.9). Catalysed by nucleoside triphosphate diphosphatase: BN43_30049.
* ATP <=> 3',5'-Cyclic AMP. ATP <=> 3',5'-Cyclic AMP + Diphosphate (R00089, EC 4.6.1.1). Catalysed by adenylate cyclase: BN43_30340, cya, BN43_90146.
* 3',5'-Cyclic AMP <=> AMP. 3',5'-Cyclic AMP + H2O <=> AMP (R00191, EC 3.1.4.53). Catalysed by 3',5'-cyclic-AMP phosphodiesterase: BN43_20247.
* dATP <=> dADP. dATP + Pyruvate <=> dADP + Phosphoenolpyruvate (R01138, EC 2.7.1.40). Catalysed by pyruvate kinase: pykA.
* dADP <=> dAMP. ATP + dAMP <=> ADP + dADP (R01547, EC 2.7.4.3). Catalysed by adenylate kinase: adk.
* Deoxyadenosine <=> Deoxyinosine. Deoxyadenosine + H2O <=> Deoxyinosine + Ammonia (R02556, EC 3.5.4.4). Catalysed by adenosine deaminase: add.
* Deoxyadenosine <=> Adenine. Deoxyadenosine + Orthophosphate <=> Adenine + 2-Deoxy-D-ribose 1-phosphate (R02557, EC 2.4.2.1). Catalysed by purine-nucleoside phosphorylase: deoD.
* Sulfite <=> Sulfate. Sulfite + Oxygen + H2O <=> Sulfate + Hydrogen peroxide (R00533, EC 1.8.3.1). Catalysed by sulfite oxidase: BN43_30891.
* Methanethiol <=> Dimethyl sulfide. S-Adenosyl-L-methionine + Methanethiol <=> S-Adenosyl-L-homocysteine + Dimethyl sulfide (R11546, EC 2.1.1.334). Catalysed by methanethiol S-methyltransferase: BN43_60247.
* Cob(I)yrinate a,c diamide <=> Adenosyl cobyrinate a,c diamide. Cob(I)yrinate a,c diamide + ATP <=> Adenosyl cobyrinate a,c diamide + Triphosphate (R05220, EC 2.5.1.17). Catalysed by cob(I)alamin adenosyltransferase: BN43_30401; cob(I)alamin adenosyltransferase: cobO.
* 1-(5'-Phosphoribosyl)-5-amino-4-imidazolecarboxamide <=> 5-Amino-4-imidazolecarboxyamide. 1-(5'-Phosphoribosyl)-5-amino-4-imidazolecarboxamide + Diphosphate <=> 5-Amino-4-imidazolecarboxyamide + 5-Phospho-alpha-D-ribose 1-diphosphate (R04378, EC 2.4.2.7). Catalysed by adenine phosphoribosyltransferase: apt.
* Inosine <=> Hypoxanthine. Inosine + H2O <=> Hypoxanthine + D-Ribose (R01770, EC 3.2.2.1). Catalysed by purine nucleosidase: iunH.
* Hypoxanthine <=> Deoxyinosine. Deoxyinosine + Orthophosphate <=> Hypoxanthine + 2-Deoxy-D-ribose 1-phosphate (R02748, EC 2.4.2.1). Catalysed by purine-nucleoside phosphorylase: deoD.
* IMP <=> Hypoxanthine. IMP + Diphosphate <=> Hypoxanthine + 5-Phospho-alpha-D-ribose 1-diphosphate (R01132, EC 2.4.2.8). Catalysed by hypoxanthine phosphoribosyltransferase: hpt.
* IMP <=> GMP. IMP + Ammonia + NADP+ <=> GMP + NADPH + H+ (R01134, EC 1.7.1.7). Catalysed by GMP reductase: guaB (BN43_30983).
* Dimethylallyl diphosphate <=> tRNA containing 6-isopentenyladenosine. Dimethylallyl diphosphate + tRNA adenine <=> Diphosphate + tRNA containing 6-isopentenyladenosine (R01122, EC 2.5.1.75). Catalysed by tRNA dimethylallyltransferase: miaA (BN43_40407).
* 3-Methyl-2-oxobutanoic acid <=> L-Valine. L-Valine + Pyruvate <=> 3-Methyl-2-oxobutanoic acid + L-Alanine (R01215, EC 2.6.1.66). Catalysed by alanine-synthesizing transaminase: aspC.
* 3-Methyl-2-oxobutanoic acid <=> [Dihydrolipoyllysine-residue (2-methylpropanoyl)transferase] S-(2-methylpropanoyl)dihydrolipoyllysine. 3-Methyl-2-oxobutanoic acid + Enzyme N6-(lipoyl)lysine <=> [Dihydrolipoyllysine-residue (2-methylpropanoyl)transferase] S-(2-methylpropanoyl)dihydrolipoyllysine + CO2 (R01701, EC 1.2.4.4). Catalysed by 2-oxoisovalerate dehydrogenase E1 component subunit alpha: pdhA; 2-oxoisovalerate dehydrogenase E1 component subunit beta: pdhB.
* 2-Oxobutanoate <=> 2-(alpha-Hydroxypropyl)thiamine diphosphate. 2-Oxobutanoate + Thiamin diphosphate <=> 2-(alpha-Hydroxypropyl)thiamine diphosphate + CO2 (R10996, EC 1.2.4.4). Catalysed by 2-oxoisovalerate dehydrogenase E1 component subunit alpha: pdhA; 2-oxoisovalerate dehydrogenase E1 component subunit beta: pdhB.
* 2-(alpha-Hydroxypropyl)thiamine diphosphate <=> Enzyme N6-(S-propyldihydrolipoyl)lysine. 2-(alpha-Hydroxypropyl)thiamine diphosphate + Enzyme N6-(lipoyl)lysine <=> Enzyme N6-(S-propyldihydrolipoyl)lysine + Thiamin diphosphate (R10997, EC 1.2.4.4). Catalysed by 2-oxoisovalerate dehydrogenase E1 component subunit alpha: pdhA; 2-oxoisovalerate dehydrogenase E1 component subunit beta: pdhB.
* (S)-3-Methyl-2-oxopentanoic acid <=> [Dihydrolipoyllysine-residue (2-methylpropanoyl)transferase] S-(2-methylbutanoyl)dihydrolipoyllysine. (S)-3-Methyl-2-oxopentanoic acid + Enzyme N6-(lipoyl)lysine <=> [Dihydrolipoyllysine-residue (2-methylpropanoyl)transferase] S-(2-methylbutanoyl)dihydrolipoyllysine + CO2 (R04225, EC 1.2.4.4). Catalysed by 2-oxoisovalerate dehydrogenase E1 component subunit alpha: pdhA; 2-oxoisovalerate dehydrogenase E1 component subunit beta: pdhB.
* (S)-2-Methylbutanoyl-CoA <=> [Dihydrolipoyllysine-residue (2-methylpropanoyl)transferase] S-(2-methylbutanoyl)dihydrolipoyllysine. (S)-2-Methylbutanoyl-CoA + Enzyme N6-(dihydrolipoyl)lysine <=> CoA + [Dihydrolipoyllysine-residue (2-methylpropanoyl)transferase] S-(2-methylbutanoyl)dihydrolipoyllysine (R03174, EC 2.3.1.168). Catalysed by 2-oxoisovalerate dehydrogenase E2 component (dihydrolipoyl transacylase): pdhC.
* D-Fructose 1-phosphate <=> Glycerone phosphate. D-Fructose 1-phosphate <=> Glycerone phosphate + D-Glyceraldehyde (R02568, EC 4.1.2.13). Catalysed by fructose-bisphosphate aldolase, class II: fba.
* beta-D-Glucose <=> beta-D-Glucose 6-phosphate. ATP + beta-D-Glucose <=> ADP + beta-D-Glucose 6-phosphate (R01600, EC 2.7.1.2). Catalysed by glucokinase: BN43_20074.
* beta-D-Glucose <=> beta-D-Glucose 6-phosphate. Polyphosphate + beta-D-Glucose <=> Polyphosphate + beta-D-Glucose 6-phosphate (R02187, EC 2.7.1.63). Catalysed by polyphosphate glucokinase: ppgK.
* CTP <=> CMP. CTP + H2O <=> CMP + Diphosphate (R00515, EC 3.6.1.9, 3.6.1.-). Catalysed by nucleoside triphosphate diphosphatase: BN43_30049; nucleoside triphosphate pyrophosphatase: BN43_60297.
* Cytidine <=> Uridine. Cytidine + H2O <=> Uridine + Ammonia (R01878, EC 3.5.4.5). Catalysed by cytidine deaminase: cdd (BN43_60334).
* CDP <=> CMP. ATP + CMP <=> ADP + CDP (R00512, EC 2.7.4.25). Catalysed by CMP/dCMP kinase: cmk (BN43_30836).
* dCTP <=> dUTP. dCTP + H2O <=> dUTP + Ammonia (R02325, EC 3.5.4.13). Catalysed by dCTP deaminase: dcd (BN43_10355).
* dUDP <=> dUMP. ATP + dUMP <=> ADP + dUDP (R02098, EC 2.7.4.9). Catalysed by dTMP kinase: tmk.
* (S)-5-Amino-3-oxohexanoic acid <=> L-3-Aminobutyryl-CoA. (S)-5-Amino-3-oxohexanoic acid + Acetyl-CoA <=> L-3-Aminobutyryl-CoA + Acetoacetate (R10564, EC 2.3.1.247). Catalysed by 3-keto-5-aminohexanoate cleavage enzyme: BN43_30842.
* D-Proline <=> 1-Pyrroline-2-carboxylate. D-Proline + Oxygen <=> 1-Pyrroline-2-carboxylate + Hydrogen peroxide (R02894, EC 1.4.3.3). Catalysed by D-amino-acid oxidase: aao.
* L-Serine <=> Dehydroalanine. L-Serine <=> Dehydroalanine + H2O (R00590, EC 4.3.1.17). Catalysed by L-serine dehydratase: sdaA.
* L-Serine <=> L-Cysteine. L-Serine + Hydrogen sulfide <=> L-Cysteine + H2O (R00891, EC 4.2.1.22). Catalysed by cystathionine beta-synthase: cbs.
* L-Serine <=> 5,10-Methylenetetrahydromethanopterin. L-Serine + 5,6,7,8-Tetrahydromethanopterin <=> 5,10-Methylenetetrahydromethanopterin + Glycine + H2O (R09099, EC 2.1.2.1). Catalysed by glycine hydroxymethyltransferase: glyA.
* Chitobiose <=> N-Acetyl-D-glucosamine. Chitobiose + H2O <=> 2 N-Acetyl-D-glucosamine (R00022, EC 3.2.1.52). Catalysed by beta-N-acetylhexosaminidase: lpqI (BN43_10269).
* Uroporphyrinogen I <=> Coproporphyrinogen I. Uroporphyrinogen I <=> Coproporphyrinogen I + 4 CO2 (R04972, EC 4.1.1.37). Catalysed by uroporphyrinogen decarboxylase: hemE.
* Protoporphyrin <=> Magnesium protoporphyrin. ATP + Protoporphyrin + Magnesium cation + H2O <=> ADP + Orthophosphate + Magnesium protoporphyrin + 2 H+ (R03877, EC 6.6.1.1). Catalysed by magnesium chelatase subunit D: BN43_40540; magnesium chelatase subunit I: BN43_20436.
* Heme <=> Heme O. Heme + H2O + trans,trans-Farnesyl diphosphate <=> Heme O + Diphosphate (R07411, EC 2.5.1.141). Catalysed by heme o synthase: ctaB (BN43_30563).
* Heme O <=> Heme A. Heme O + H2O + 2 Acceptor <=> Heme A + 2 Reduced acceptor (R07412, EC 1.17.99.9). Catalysed by heme a synthase: BN43_30568.
* Hydroxyproline <=> L-1-Pyrroline-3-hydroxy-5-carboxylate. Hydroxyproline + NAD+ <=> L-1-Pyrroline-3-hydroxy-5-carboxylate + NADH + H+ (R03291, EC 1.5.1.2). Catalysed by pyrroline-5-carboxylate reductase: proC.
